One subsystem of Path2Models BMID000000141741, a genome-scale metabolic model of Salmonella enterica subsp. enterica serovar Typhi str. CT18: 3 reactions and 3 genes.
The model assigns no subsystems; reactions are grouped by the KEGG pathway of their KEGG reaction, so a group may be only a fragment of its pathway. Arrows are two-way because the pipeline did not curate directions.

reaction | equation | compartment | EC | gene rule | PMID
ATP:D-glucose 6-phosphotransferase | H(+) + beta-D-glucose 6-phosphate(2-) + ADP <-> ATP + D-glucopyranose | intracellular | 2.7.1.1, 2.7.1.2 | STY2644 | -
FMNH2:NAD+ oxidoreductase | 2 H(+) + NADH(2-) + flavin mononucleotide <-> FMNH2 + NAD(+) | intracellular | 1.5.1.-, 1.5.1.29, 1.5.1.39, 1.5.1.41, 1.5.1.42 | STY3580 | -
FMNH2:NADP+ oxidoreductase | 2 H(+) + flavin mononucleotide + NADPH <-> FMNH2 + NADP(+) | intracellular | 1.5.1.-, 1.5.1.29, 1.5.1.38, 1.5.1.39 | STY3580 or MetaCyc_GH9O_4926_MONOMER | -

Subsystem: Butirosin and neomycin biosynthesis